AGORA2 Bacteroides vulgatus mpk: Fatty acid synthesis (part 2 of 2)
Organism: Bacteroides vulgatus mpk
110 reactions and 24 genes.

- 11-methyl-3-oxo-dodecanoyl-ACP + H+ + NADPH ⇌ 11-methyl-3-hydroxy-dodecanoyl-ACP + NADP+ in the cytosol. 11-methyl-3-oxo-dodecanoyl-ACPNADP+ oxidoreductase (EC 1.1.1.100), encoded by Bacteroides_vulgatus_mpk__.RAST.CDS.3685 or Bacteroides_vulgatus_mpk__.RAST.CDS.852 or Bacteroides_vulgatus_mpk__.RAST.CDS.3679 or Bacteroides_vulgatus_mpk__.RAST.CDS.4973 or Bacteroides_vulgatus_mpk__.RAST.CDS.3686. MetaNetX MNXR27671.
- 11-methyl-3-hydroxy-dodecanoyl-ACP → 11-methyl-trans-dodec-2-enoyl-ACP + H2O in the cytosol. 11-methyl-3-hydroxy-dodecanoyl-ACP hydro-lyase (EC 4.2.1.59), no gene assigned. MetaNetX MNXR27672.
- 11-methyl-trans-dodec-2-enoyl-ACP + H+ + NADH → 11-methyl-dodecanoyl-ACP + NAD+ in the cytosol. 11-methyl-trans-dodec-2-enoyl-ACPNAD+ oxidoreductase (A-specific) (EC 1.3.1.9), encoded by Bacteroides_vulgatus_mpk__.RAST.CDS.1449. MetaNetX MNXR27716.
- 2-methylbutanoyl-ACP,2-methylbutyryl-ACP + H+ + Malonyl-[acyl-carrier protein] → 4-methyl-3-oxo-hexanoyl-ACP + acyl carrier protein + CO2 in the cytosol. 4-methyl-3-oxo-hexanoyl-ACPmalonyl-[acyl-carrier-protein] C-acyltransferase (decarboxylating) (EC 2.3.1.41), encoded by (Bacteroides_vulgatus_mpk__.RAST.CDS.4282 or Bacteroides_vulgatus_mpk__.RAST.CDS.5040 or Bacteroides_vulgatus_mpk__.RAST.CDS.4283 or Bacteroides_vulgatus_mpk__.RAST.CDS.3684 or Bacteroides_vulgatus_mpk__.RAST.CDS.4281) and (Bacteroides_vulgatus_mpk__.RAST.CDS.888 or Bacteroides_vulgatus_mpk__.RAST.CDS.851 or Bacteroides_vulgatus_mpk__.RAST.CDS.849). MetaNetX MNXR47554.
- 4-methyl-3-oxo-hexanoyl-ACP + H+ + NADPH ⇌ 4-methyl-3-hydroxy-hexanoyl-ACP + NADP+ in the cytosol. 4-methyl-3-oxo-hexanoyl-ACPNADP+ oxidoreductase (EC 1.1.1.100), encoded by Bacteroides_vulgatus_mpk__.RAST.CDS.3679 or Bacteroides_vulgatus_mpk__.RAST.CDS.3685 or Bacteroides_vulgatus_mpk__.RAST.CDS.852 or Bacteroides_vulgatus_mpk__.RAST.CDS.3686 or Bacteroides_vulgatus_mpk__.RAST.CDS.4973. MetaNetX MNXR27634.
- 4-methyl-3-hydroxy-hexanoyl-ACP → 4-methyl-trans-hex-2-enoyl-ACP + H2O in the cytosol. 4-methyl-3-hydroxy-hexanoyl-ACP hydro-lyase (EC 4.2.1.59), no gene assigned. MetaNetX MNXR27635.
- 4-methyl-trans-hex-2-enoyl-ACP + H+ + NADH → 4-methyl-hexanoyl-ACP + NAD+ in the cytosol. 4-methyl-trans-hex-2-enoyl-ACPNAD+ oxidoreductase (A-specific) (EC 1.3.1.9), encoded by Bacteroides_vulgatus_mpk__.RAST.CDS.1449. MetaNetX MNXR27707.
- 4-methyl-hexanoyl-ACP + H+ + Malonyl-[acyl-carrier protein] → 6-methyl-3-oxo-octanoyl-ACP + acyl carrier protein + CO2 in the cytosol. 4-methyl-hexanoyl-ACPmalonyl-[acyl-carrier-protein] C-acyltransferase (decarboxylating) (EC 2.3.1.41), encoded by (Bacteroides_vulgatus_mpk__.RAST.CDS.4282 or Bacteroides_vulgatus_mpk__.RAST.CDS.5040 or Bacteroides_vulgatus_mpk__.RAST.CDS.4283 or Bacteroides_vulgatus_mpk__.RAST.CDS.3684 or Bacteroides_vulgatus_mpk__.RAST.CDS.4281) and (Bacteroides_vulgatus_mpk__.RAST.CDS.849 or Bacteroides_vulgatus_mpk__.RAST.CDS.851 or Bacteroides_vulgatus_mpk__.RAST.CDS.888). MetaNetX MNXR47555.
- 6-methyl-3-oxo-octanoyl-ACP + H+ + NADPH ⇌ 6-methyl-3-hydroxy-octanoyl-ACP + NADP+ in the cytosol. 6-methyl-3-oxo-octanoyl-ACPNADP+ oxidoreductase (EC 1.1.1.100), encoded by Bacteroides_vulgatus_mpk__.RAST.CDS.3686 or Bacteroides_vulgatus_mpk__.RAST.CDS.4973 or Bacteroides_vulgatus_mpk__.RAST.CDS.3679 or Bacteroides_vulgatus_mpk__.RAST.CDS.852 or Bacteroides_vulgatus_mpk__.RAST.CDS.3685. MetaNetX MNXR27638.
- 6-methyl-3-hydroxy-octanoyl-ACP → 6-methyl-trans-oct-2-enoyl-ACP + H2O in the cytosol. 6-methyl-3-hydroxy-octanoyl-ACP hydro-lyase (EC 4.2.1.59), no gene assigned. MetaNetX MNXR27639.
- 6-methyl-trans-oct-2-enoyl-ACP + H+ + NADH → 6-methyl-octanoyl-ACP + NAD+ in the cytosol. 6-methyl-trans-oct-2-enoyl-ACPNAD+ oxidoreductase (A-specific) (EC 1.3.1.9), encoded by Bacteroides_vulgatus_mpk__.RAST.CDS.1449. MetaNetX MNXR27708.
- 6-methyl-octanoyl-ACP + H+ + Malonyl-[acyl-carrier protein] → 8-methyl-3-oxo-decanoyl-ACP + acyl carrier protein + CO2 in the cytosol. 6-methyl-octanoyl-ACPmalonyl-[acyl-carrier-protein] C-acyltransferase (decarboxylating) (EC 2.3.1.41), encoded by (Bacteroides_vulgatus_mpk__.RAST.CDS.5040 or Bacteroides_vulgatus_mpk__.RAST.CDS.4282 or Bacteroides_vulgatus_mpk__.RAST.CDS.4281 or Bacteroides_vulgatus_mpk__.RAST.CDS.3684 or Bacteroides_vulgatus_mpk__.RAST.CDS.4283) and (Bacteroides_vulgatus_mpk__.RAST.CDS.851 or Bacteroides_vulgatus_mpk__.RAST.CDS.849 or Bacteroides_vulgatus_mpk__.RAST.CDS.888). MetaNetX MNXR47556.
- 8-methyl-3-oxo-decanoyl-ACP + H+ + NADPH ⇌ 8-methyl-3-hydroxy-decanoyl-ACP + NADP+ in the cytosol. 8-methyl-3-oxo-decanoyl-ACPNADP+ oxidoreductase (EC 1.1.1.100), encoded by Bacteroides_vulgatus_mpk__.RAST.CDS.852 or Bacteroides_vulgatus_mpk__.RAST.CDS.3685 or Bacteroides_vulgatus_mpk__.RAST.CDS.3679 or Bacteroides_vulgatus_mpk__.RAST.CDS.4973 or Bacteroides_vulgatus_mpk__.RAST.CDS.3686. MetaNetX MNXR27642.
- 8-methyl-3-hydroxy-decanoyl-ACP → 8-methyl-trans-dec-2-enoyl-ACP + H2O in the cytosol. 8-methyl-3-hydroxy-decanoyl-ACP hydro-lyase (EC 4.2.1.59), no gene assigned. MetaNetX MNXR27643.
- 8-methyl-trans-dec-2-enoyl-ACP + H+ + NADH → 8-methyl-decanoyl-ACP + NAD+ in the cytosol. 8-methyl-trans-dec-2-enoyl-ACPNAD+ oxidoreductase (A-specific) (EC 1.3.1.9), encoded by Bacteroides_vulgatus_mpk__.RAST.CDS.1449. MetaNetX MNXR27709.
- 8-methyl-decanoyl-ACP + H+ + Malonyl-[acyl-carrier protein] → 10-methyl-3-oxo-dodecanoyl-ACP + acyl carrier protein + CO2 in the cytosol. 8-methyl-decanoyl-ACPmalonyl-[acyl-carrier-protein] C-acyltransferase (decarboxylating) (EC 2.3.1.41), encoded by (Bacteroides_vulgatus_mpk__.RAST.CDS.4281 or Bacteroides_vulgatus_mpk__.RAST.CDS.3684 or Bacteroides_vulgatus_mpk__.RAST.CDS.4283 or Bacteroides_vulgatus_mpk__.RAST.CDS.5040 or Bacteroides_vulgatus_mpk__.RAST.CDS.4282) and (Bacteroides_vulgatus_mpk__.RAST.CDS.849 or Bacteroides_vulgatus_mpk__.RAST.CDS.851 or Bacteroides_vulgatus_mpk__.RAST.CDS.888). MetaNetX MNXR47557.
- 10-methyl-3-oxo-dodecanoyl-ACP + H+ + NADPH ⇌ 10-methyl-3-hydroxy-dodecanoyl-ACP + NADP+ in the cytosol. 10-methyl-3-oxo-dodecanoyl-ACPNADP+ oxidoreductase (EC 1.1.1.100), encoded by Bacteroides_vulgatus_mpk__.RAST.CDS.3685 or Bacteroides_vulgatus_mpk__.RAST.CDS.852 or Bacteroides_vulgatus_mpk__.RAST.CDS.3679 or Bacteroides_vulgatus_mpk__.RAST.CDS.4973 or Bacteroides_vulgatus_mpk__.RAST.CDS.3686. MetaNetX MNXR27646.
- 10-methyl-3-hydroxy-dodecanoyl-ACP → 10-methyl-trans-dodec-2-enoyl-ACP + H2O in the cytosol. 10-methyl-3-hydroxy-dodecanoyl-ACP hydro-lyase (EC 4.2.1.59), no gene assigned. MetaNetX MNXR27647.
- 10-methyl-trans-dodec-2-enoyl-ACP + H+ + NADH → 10-methyl-dodecanoyl-ACP + NAD+ in the cytosol. 10-methyl-trans-dodec-2-enoyl-ACPNAD+ oxidoreductase (A-specific) (EC 1.3.1.9), encoded by Bacteroides_vulgatus_mpk__.RAST.CDS.1449. MetaNetX MNXR27710.
- 4-methyl-pentanoyl-ACP + H+ + Malonyl-[acyl-carrier protein] → 6-methyl-3-oxo-heptanoyl-ACP + acyl carrier protein + CO2 in the cytosol. 4-methyl-pentanoyl-ACPmalonyl-[acyl-carrier-protein] C-acyltransferase (decarboxylating) (EC 2.3.1.41), encoded by (Bacteroides_vulgatus_mpk__.RAST.CDS.888 or Bacteroides_vulgatus_mpk__.RAST.CDS.849 or Bacteroides_vulgatus_mpk__.RAST.CDS.851) and (Bacteroides_vulgatus_mpk__.RAST.CDS.5040 or Bacteroides_vulgatus_mpk__.RAST.CDS.4282 or Bacteroides_vulgatus_mpk__.RAST.CDS.3684 or Bacteroides_vulgatus_mpk__.RAST.CDS.4281 or Bacteroides_vulgatus_mpk__.RAST.CDS.4283). MetaNetX MNXR47569.
- 6-methyl-3-oxo-heptanoyl-ACP + H+ + NADPH ⇌ 6-methyl-3-hydroxy-heptanoyl-ACP + NADP+ in the cytosol. 6-methyl-3-oxo-heptanoyl-ACPNADP+ oxidoreductase (EC 1.1.1.100), encoded by Bacteroides_vulgatus_mpk__.RAST.CDS.852 or Bacteroides_vulgatus_mpk__.RAST.CDS.3685 or Bacteroides_vulgatus_mpk__.RAST.CDS.3679 or Bacteroides_vulgatus_mpk__.RAST.CDS.4973 or Bacteroides_vulgatus_mpk__.RAST.CDS.3686. MetaNetX MNXR27688.
- Butyryl-ACP (n-C4:0ACP) + H+ + Malonyl-[acyl-carrier protein] → 3-Oxohexanoyl-[acyl-carrier protein] + acyl carrier protein + CO2 in the cytosol. 3-oxoacyl-[acyl-carrier-protein] synthase (n-C6:0) (EC 2.3.1.41), encoded by ((Bacteroides_vulgatus_mpk__.RAST.CDS.4282 or Bacteroides_vulgatus_mpk__.RAST.CDS.5040 or Bacteroides_vulgatus_mpk__.RAST.CDS.4283 or Bacteroides_vulgatus_mpk__.RAST.CDS.3684 or Bacteroides_vulgatus_mpk__.RAST.CDS.4281) and (Bacteroides_vulgatus_mpk__.RAST.CDS.851 or Bacteroides_vulgatus_mpk__.RAST.CDS.849 or Bacteroides_vulgatus_mpk__.RAST.CDS.888)) or Bacteroides_vulgatus_mpk__.RAST.CDS.843. MetaNetX MNXR81385.
- 3-Oxohexanoyl-[acyl-carrier protein] + H+ + NADPH ⇌ (R)-3-Hydroxyhexanoyl-[acyl-carrier protein] + NADP+ in the cytosol. 3-oxoacyl-[acyl-carrier-protein] reductase (n-C6:0) (EC 1.1.1.100), encoded by Bacteroides_vulgatus_mpk__.RAST.CDS.3685 or Bacteroides_vulgatus_mpk__.RAST.CDS.852 or Bacteroides_vulgatus_mpk__.RAST.CDS.3679 or Bacteroides_vulgatus_mpk__.RAST.CDS.4973 or Bacteroides_vulgatus_mpk__.RAST.CDS.3686. MetaNetX MNXR68190.
- (R)-3-Hydroxyhexanoyl-[acyl-carrier protein] → H2O + trans-Hex-2-enoyl-[acyl-carrier protein] in the cytosol. 3-hydroxyacyl-[acyl-carrier-protein] dehydratase (n-C6:0) (EC 4.2.1.59), no gene assigned. MetaNetX MNXR68177.
- H+ + NADH + trans-Hex-2-enoyl-[acyl-carrier protein] → Hexanoyl-ACP (n-C6:0ACP) + NAD+ in the cytosol. enoyl-[acyl-carrier-protein] reductase (NADH) (n-C6:0) (EC 1.3.1.9), encoded by Bacteroides_vulgatus_mpk__.RAST.CDS.1449. MetaNetX MNXR68780.
- H+ + Hexanoyl-ACP (n-C6:0ACP) + Malonyl-[acyl-carrier protein] → 3-Oxooctanoyl-[acyl-carrier protein] + acyl carrier protein + CO2 in the cytosol. 3-oxoacyl-[acyl-carrier-protein] synthase (n-C8:0) (EC 2.3.1.41), encoded by ((Bacteroides_vulgatus_mpk__.RAST.CDS.4282 or Bacteroides_vulgatus_mpk__.RAST.CDS.5040 or Bacteroides_vulgatus_mpk__.RAST.CDS.4283 or Bacteroides_vulgatus_mpk__.RAST.CDS.4281 or Bacteroides_vulgatus_mpk__.RAST.CDS.3684) and (Bacteroides_vulgatus_mpk__.RAST.CDS.849 or Bacteroides_vulgatus_mpk__.RAST.CDS.851 or Bacteroides_vulgatus_mpk__.RAST.CDS.888)) or Bacteroides_vulgatus_mpk__.RAST.CDS.843. MetaNetX MNXR81386.
- 3-Oxooctanoyl-[acyl-carrier protein] + H+ + NADPH ⇌ (R)-3-Hydroxyoctanoyl-[acyl-carrier protein] + NADP+ in the cytosol. 3-oxoacyl-[acyl-carrier-protein] reductase (n-C8:0) (EC 1.1.1.100), encoded by Bacteroides_vulgatus_mpk__.RAST.CDS.3686 or Bacteroides_vulgatus_mpk__.RAST.CDS.4973 or Bacteroides_vulgatus_mpk__.RAST.CDS.3679 or Bacteroides_vulgatus_mpk__.RAST.CDS.852 or Bacteroides_vulgatus_mpk__.RAST.CDS.3685. MetaNetX MNXR68191.
- (R)-3-Hydroxyoctanoyl-[acyl-carrier protein] → H2O + trans-Oct-2-enoyl-[acyl-carrier protein] in the cytosol. 3-hydroxyacyl-[acyl-carrier-protein] dehydratase (n-C8:0) (EC 4.2.1.59), no gene assigned. MetaNetX MNXR68178.
- H+ + NADH + trans-Oct-2-enoyl-[acyl-carrier protein] → NAD+ + Octanoyl-ACP (n-C8:0ACP) in the cytosol. enoyl-[acyl-carrier-protein] reductase (NADH) (n-C8:0) (EC 1.3.1.9), encoded by Bacteroides_vulgatus_mpk__.RAST.CDS.1449. MetaNetX MNXR68782.
- 6-methyl-heptanoyl-ACP + H+ + Malonyl-[acyl-carrier protein] → 8-methyl-3-oxo-nonanoyl-ACP + acyl carrier protein + CO2 in the cytosol. 6-methyl-heptanoyl-ACPmalonyl-[acyl-carrier-protein] C-acyltransferase (decarboxylating) (EC 2.3.1.41), encoded by (Bacteroides_vulgatus_mpk__.RAST.CDS.851 or Bacteroides_vulgatus_mpk__.RAST.CDS.849 or Bacteroides_vulgatus_mpk__.RAST.CDS.888) and (Bacteroides_vulgatus_mpk__.RAST.CDS.4282 or Bacteroides_vulgatus_mpk__.RAST.CDS.5040 or Bacteroides_vulgatus_mpk__.RAST.CDS.4283 or Bacteroides_vulgatus_mpk__.RAST.CDS.3684 or Bacteroides_vulgatus_mpk__.RAST.CDS.4281). MetaNetX MNXR47570.
- 8-methyl-3-oxo-nonanoyl-ACP + H+ + NADPH ⇌ 8-methyl-3-hydroxy-nonanoyl-ACP + NADP+ in the cytosol. 8-methyl-3-oxo-nonanoyl-ACPNADP+ oxidoreductase (EC 1.1.1.100), encoded by Bacteroides_vulgatus_mpk__.RAST.CDS.3686 or Bacteroides_vulgatus_mpk__.RAST.CDS.4973 or Bacteroides_vulgatus_mpk__.RAST.CDS.3679 or Bacteroides_vulgatus_mpk__.RAST.CDS.852 or Bacteroides_vulgatus_mpk__.RAST.CDS.3685. MetaNetX MNXR27692.
- 8-methyl-nonanoyl-ACP + H+ + Malonyl-[acyl-carrier protein] → 10-methyl-3-oxo-undecanoyl-ACP + acyl carrier protein + CO2 in the cytosol. 8-methyl-nonanoyl-ACPmalonyl-[acyl-carrier-protein] C-acyltransferase (decarboxylating) (EC 2.3.1.41), encoded by (Bacteroides_vulgatus_mpk__.RAST.CDS.5040 or Bacteroides_vulgatus_mpk__.RAST.CDS.4282 or Bacteroides_vulgatus_mpk__.RAST.CDS.4281 or Bacteroides_vulgatus_mpk__.RAST.CDS.3684 or Bacteroides_vulgatus_mpk__.RAST.CDS.4283) and (Bacteroides_vulgatus_mpk__.RAST.CDS.849 or Bacteroides_vulgatus_mpk__.RAST.CDS.851 or Bacteroides_vulgatus_mpk__.RAST.CDS.888). MetaNetX MNXR47571.
- 10-methyl-3-oxo-undecanoyl-ACP + H+ + NADPH ⇌ 10-methyl-3-hydroxy-undecanoyl-ACP + NADP+ in the cytosol. 10-methyl-3-oxo-undecanoyl-ACPNADP+ oxidoreductase (EC 1.1.1.100), encoded by Bacteroides_vulgatus_mpk__.RAST.CDS.4973 or Bacteroides_vulgatus_mpk__.RAST.CDS.3686 or Bacteroides_vulgatus_mpk__.RAST.CDS.852 or Bacteroides_vulgatus_mpk__.RAST.CDS.3685 or Bacteroides_vulgatus_mpk__.RAST.CDS.3679. MetaNetX MNXR27696.
- Acetyl-ACP + H+ + Malonyl-[acyl-carrier protein] → acyl carrier protein + Acetoacetyl-ACP + CO2 in the cytosol. beta-ketoacyl-ACP synthase (EC 2.3.1.41), encoded by ((Bacteroides_vulgatus_mpk__.RAST.CDS.4283 or Bacteroides_vulgatus_mpk__.RAST.CDS.4281 or Bacteroides_vulgatus_mpk__.RAST.CDS.3684 or Bacteroides_vulgatus_mpk__.RAST.CDS.4282 or Bacteroides_vulgatus_mpk__.RAST.CDS.5040) and (Bacteroides_vulgatus_mpk__.RAST.CDS.851 or Bacteroides_vulgatus_mpk__.RAST.CDS.849 or Bacteroides_vulgatus_mpk__.RAST.CDS.888)) or Bacteroides_vulgatus_mpk__.RAST.CDS.843. MetaNetX MNXR83172.
- Acetoacetyl-ACP + H+ + NADPH ⇌ (3R)-3-Hydroxyacyl-[acyl-carrier protein] + NADP+ in the cytosol. 3-oxoacyl-[acyl-carrier-protein] reductase (n-C4:0) (EC 1.1.1.100), encoded by Bacteroides_vulgatus_mpk__.RAST.CDS.3686 or Bacteroides_vulgatus_mpk__.RAST.CDS.4973 or Bacteroides_vulgatus_mpk__.RAST.CDS.3679 or Bacteroides_vulgatus_mpk__.RAST.CDS.3685 or Bacteroides_vulgatus_mpk__.RAST.CDS.852. MetaNetX MNXR74285.
- (3R)-3-Hydroxyacyl-[acyl-carrier protein] → But-2-enoyl-[acyl-carrier protein] + H2O in the cytosol. 3-hydroxyacyl-[acyl-carrier-protein] dehydratase (n-C4:0) (EC 4.2.1.59), no gene assigned. MetaNetX MNXR71008.
- But-2-enoyl-[acyl-carrier protein] + H+ + NADH → Butyryl-ACP (n-C4:0ACP) + NAD+ in the cytosol. enoyl-[acyl-carrier-protein] reductase (NADH) (n-C4:0) (EC 1.3.1.9), encoded by Bacteroides_vulgatus_mpk__.RAST.CDS.1449.
- 12-methyl-trans-tridec-2-enoyl-ACP + H+ + NADH → 12-methyl-tridecanoyl-ACP + NAD+ in the cytosol. 12-methyl-trans-tridec-2-enoyl-ACPNAD+ oxidoreductase (A-specific) (EC 1.3.1.9), encoded by Bacteroides_vulgatus_mpk__.RAST.CDS.1449. MetaNetX MNXR27723.
- 14-methyl-trans-pentadec-2-enoyl-ACP + H+ + NADH → 14-methyl-pentadecanoyl-ACP + NAD+ in the cytosol. 14-methyl-trans-pentadec-2-enoyl-ACPNAD+ oxidoreductase (A-specific) (EC 1.3.1.9), encoded by Bacteroides_vulgatus_mpk__.RAST.CDS.1449. MetaNetX MNXR27724.
- 4-methyl-trans-pent-2-enoyl-ACP + H+ + NADH → 4-methyl-pentanoyl-ACP + NAD+ in the cytosol. 4-methyl-trans-pent-2-enoyl-ACPNAD+ oxidoreductase (A-specific) (EC 1.3.1.9), encoded by Bacteroides_vulgatus_mpk__.RAST.CDS.1449. MetaNetX MNXR27719.
- 6-methyl-trans-hept-2-enoyl-ACP + H+ + NADH → 6-methyl-heptanoyl-ACP + NAD+ in the cytosol. 6-methyl-trans-hept-2-enoyl-ACPNAD+ oxidoreductase (A-specific) (EC 1.3.1.9), encoded by Bacteroides_vulgatus_mpk__.RAST.CDS.1449. MetaNetX MNXR27720.
- 8-methyl-trans-non-2-enoyl-ACP + H+ + NADH → 8-methyl-nonanoyl-ACP + NAD+ in the cytosol. 8-methyl-trans-non-2-enoyl-ACPNAD+ oxidoreductase (A-specific) (EC 1.3.1.9), encoded by Bacteroides_vulgatus_mpk__.RAST.CDS.1449. MetaNetX MNXR27721.
- ATP + CoA + tetradecanoate (n-C14:0) → AMP + Diphosphate + Tetradecanoyl-CoA (n-C14:0CoA) in the cytosol. Fatty-Acid- Coenzyme A Ligase (Tetradecanoate) (EC 6.2.1.3), encoded by Bacteroides_vulgatus_mpk__.RAST.CDS.2898 or Bacteroides_vulgatus_mpk__.RAST.CDS.3682 or Bacteroides_vulgatus_mpk__.RAST.CDS.1741 or Bacteroides_vulgatus_mpk__.RAST.CDS.4469 or Bacteroides_vulgatus_mpk__.RAST.CDS.4081 or Bacteroides_vulgatus_mpk__.RAST.CDS.4470 or Bacteroides_vulgatus_mpk__.RAST.CDS.3222 or Bacteroides_vulgatus_mpk__.RAST.CDS.4468 or Bacteroides_vulgatus_mpk__.RAST.CDS.2063.
- ATP + CoA + Hexadecanoate (n-C16:0) → AMP + Palmitoyl-CoA (n-C16:0CoA) + Diphosphate in the cytosol. C160 Fatty Acid Activation (EC 6.2.1.3), encoded by Bacteroides_vulgatus_mpk__.RAST.CDS.4470 or Bacteroides_vulgatus_mpk__.RAST.CDS.3222 or Bacteroides_vulgatus_mpk__.RAST.CDS.4468 or Bacteroides_vulgatus_mpk__.RAST.CDS.2063 or Bacteroides_vulgatus_mpk__.RAST.CDS.4081 or Bacteroides_vulgatus_mpk__.RAST.CDS.3682 or Bacteroides_vulgatus_mpk__.RAST.CDS.1741 or Bacteroides_vulgatus_mpk__.RAST.CDS.4469 or Bacteroides_vulgatus_mpk__.RAST.CDS.2898.
- ATP + CoA + Hexadecenoate (n-C16:1) ⇌ AMP + Hexadecenoyl-CoA (n-C16:1CoA) + Diphosphate in the cytosol. Fatty-Acid- Coenzyme A Ligase (Hexadecenoate), encoded by Bacteroides_vulgatus_mpk__.RAST.CDS.4469 or Bacteroides_vulgatus_mpk__.RAST.CDS.1741 or Bacteroides_vulgatus_mpk__.RAST.CDS.3682 or Bacteroides_vulgatus_mpk__.RAST.CDS.2898 or Bacteroides_vulgatus_mpk__.RAST.CDS.2063 or Bacteroides_vulgatus_mpk__.RAST.CDS.4468 or Bacteroides_vulgatus_mpk__.RAST.CDS.3222 or Bacteroides_vulgatus_mpk__.RAST.CDS.4470 or Bacteroides_vulgatus_mpk__.RAST.CDS.4081. MetaNetX MNXR99156.
- ATP + CoA + octadecanoate (n-C18:0) → AMP + Diphosphate + Stearoyl-CoA (n-C18:0CoA) in the cytosol. C180 Fatty Acid Activation (EC 6.2.1.3), encoded by Bacteroides_vulgatus_mpk__.RAST.CDS.2898 or Bacteroides_vulgatus_mpk__.RAST.CDS.1741 or Bacteroides_vulgatus_mpk__.RAST.CDS.3682 or Bacteroides_vulgatus_mpk__.RAST.CDS.4469 or Bacteroides_vulgatus_mpk__.RAST.CDS.4081 or Bacteroides_vulgatus_mpk__.RAST.CDS.3222 or Bacteroides_vulgatus_mpk__.RAST.CDS.4470 or Bacteroides_vulgatus_mpk__.RAST.CDS.2063 or Bacteroides_vulgatus_mpk__.RAST.CDS.4468.
- ATP + CoA + octadecenoate (n-C18:1) → AMP + Octadecenoyl-CoA (n-C18:1CoA) + Diphosphate in the cytosol. C181 Fatty Acid Activation (EC 6.2.1.3), encoded by Bacteroides_vulgatus_mpk__.RAST.CDS.4469 or Bacteroides_vulgatus_mpk__.RAST.CDS.1741 or Bacteroides_vulgatus_mpk__.RAST.CDS.3682 or Bacteroides_vulgatus_mpk__.RAST.CDS.2898 or Bacteroides_vulgatus_mpk__.RAST.CDS.2063 or Bacteroides_vulgatus_mpk__.RAST.CDS.4468 or Bacteroides_vulgatus_mpk__.RAST.CDS.3222 or Bacteroides_vulgatus_mpk__.RAST.CDS.4470 or Bacteroides_vulgatus_mpk__.RAST.CDS.4081.
- ATP + CoA + Fatty acid (Anteiso-C15:0) ⇌ fa4coa,Anteiso-C15:0 CoA Anteisopentadecanoyl-CoA + AMP + Diphosphate in the cytosol. fatty-acid--CoA ligase (ANTEISO15) (EC 6.2.1.3), encoded by Bacteroides_vulgatus_mpk__.RAST.CDS.2898 or Bacteroides_vulgatus_mpk__.RAST.CDS.4469 or Bacteroides_vulgatus_mpk__.RAST.CDS.1741 or Bacteroides_vulgatus_mpk__.RAST.CDS.3682 or Bacteroides_vulgatus_mpk__.RAST.CDS.4081 or Bacteroides_vulgatus_mpk__.RAST.CDS.4468 or Bacteroides_vulgatus_mpk__.RAST.CDS.2063 or Bacteroides_vulgatus_mpk__.RAST.CDS.3222 or Bacteroides_vulgatus_mpk__.RAST.CDS.4470. MetaNetX MNXR27602.
- ATP + CoA + Fatty acid (Anteiso-C17:0) ⇌ fa12coa,Anteiso-C17:0 CoA Anteisoheptadecanoyl-CoA + AMP + Diphosphate in the cytosol. fatty-acid--CoA ligase (ANTEISO17) (EC 6.2.1.3), encoded by Bacteroides_vulgatus_mpk__.RAST.CDS.4081 or Bacteroides_vulgatus_mpk__.RAST.CDS.4468 or Bacteroides_vulgatus_mpk__.RAST.CDS.2063 or Bacteroides_vulgatus_mpk__.RAST.CDS.4470 or Bacteroides_vulgatus_mpk__.RAST.CDS.3222 or Bacteroides_vulgatus_mpk__.RAST.CDS.2898 or Bacteroides_vulgatus_mpk__.RAST.CDS.4469 or Bacteroides_vulgatus_mpk__.RAST.CDS.3682 or Bacteroides_vulgatus_mpk__.RAST.CDS.1741. MetaNetX MNXR27605.
- ATP + CoA + Fatty acid (Iso-C14:0) ⇌ AMP + fa1coa,Iso-C14:0 CoA Isotetradecanoyl-CoA + Diphosphate in the cytosol. fatty-acid--CoA ligase (ISO14) (EC 6.2.1.3), encoded by Bacteroides_vulgatus_mpk__.RAST.CDS.1741 or Bacteroides_vulgatus_mpk__.RAST.CDS.3682 or Bacteroides_vulgatus_mpk__.RAST.CDS.4469 or Bacteroides_vulgatus_mpk__.RAST.CDS.2898 or Bacteroides_vulgatus_mpk__.RAST.CDS.3222 or Bacteroides_vulgatus_mpk__.RAST.CDS.4470 or Bacteroides_vulgatus_mpk__.RAST.CDS.2063 or Bacteroides_vulgatus_mpk__.RAST.CDS.4468 or Bacteroides_vulgatus_mpk__.RAST.CDS.4081. MetaNetX MNXR27601.
- ATP + CoA + Fatty acid (Iso-C15:0) ⇌ AMP + fa3coa,Iso-C15:0 CoA Isopentadecanoyl-CoA + Diphosphate in the cytosol. fatty-acid--CoA ligase (ISO15) (EC 6.2.1.3), encoded by Bacteroides_vulgatus_mpk__.RAST.CDS.1741 or Bacteroides_vulgatus_mpk__.RAST.CDS.3682 or Bacteroides_vulgatus_mpk__.RAST.CDS.4469 or Bacteroides_vulgatus_mpk__.RAST.CDS.2898 or Bacteroides_vulgatus_mpk__.RAST.CDS.3222 or Bacteroides_vulgatus_mpk__.RAST.CDS.4470 or Bacteroides_vulgatus_mpk__.RAST.CDS.2063 or Bacteroides_vulgatus_mpk__.RAST.CDS.4468 or Bacteroides_vulgatus_mpk__.RAST.CDS.4081. MetaNetX MNXR27603.
- ATP + CoA + Fatty acid (iso-C16:0) ⇌ AMP + fa6coa,Iso-C16:0 CoA Isohexadecanoyl-CoA + Diphosphate in the cytosol. fatty-acid--CoA ligase (ISO16) (EC 6.2.1.3), encoded by Bacteroides_vulgatus_mpk__.RAST.CDS.2063 or Bacteroides_vulgatus_mpk__.RAST.CDS.4468 or Bacteroides_vulgatus_mpk__.RAST.CDS.4470 or Bacteroides_vulgatus_mpk__.RAST.CDS.3222 or Bacteroides_vulgatus_mpk__.RAST.CDS.4081 or Bacteroides_vulgatus_mpk__.RAST.CDS.4469 or Bacteroides_vulgatus_mpk__.RAST.CDS.3682 or Bacteroides_vulgatus_mpk__.RAST.CDS.1741 or Bacteroides_vulgatus_mpk__.RAST.CDS.2898. MetaNetX MNXR27604.
- ATP + CoA + Fatty acid (Iso-C17:0) ⇌ AMP + fa11coa, Iso-C17:0 CoA Isoheptadecanoyl-CoA + Diphosphate in the cytosol. fatty-acid--CoA ligase (ISO17) (EC 6.2.1.3), encoded by Bacteroides_vulgatus_mpk__.RAST.CDS.4468 or Bacteroides_vulgatus_mpk__.RAST.CDS.2063 or Bacteroides_vulgatus_mpk__.RAST.CDS.3222 or Bacteroides_vulgatus_mpk__.RAST.CDS.4470 or Bacteroides_vulgatus_mpk__.RAST.CDS.4081 or Bacteroides_vulgatus_mpk__.RAST.CDS.4469 or Bacteroides_vulgatus_mpk__.RAST.CDS.1741 or Bacteroides_vulgatus_mpk__.RAST.CDS.3682 or Bacteroides_vulgatus_mpk__.RAST.CDS.2898. MetaNetX MNXR27606.